Nitrogen metabolism - Campylobacter sp. GTC17093
KEGG pathway camq00910
Organism: Campylobacter sp. GTC17093
Genes are placed on KEGG's reference pathway by orthology. The organism may not use every step.
Only part of this genome's gene assignments is listed here.
Class: Metabolism > Energy metabolism

The biological process of the nitrogen cycle is a complex interplay among different microorganisms catalyzing different reactions, where nitrogen is found in various oxidation states ranging from +5 in nitrate to -3 in ammonia. The core nitrogen cycle involves four reduction pathways and two oxidation pathways. Nitrogen fixation is the process of reducing atmospheric molecular nitrogen to ammonia, a biologically useful reduced form incorporated into amino acids and other vital compounds. The ability of fixing atmospheric nitrogen by the nitrogenase enzyme complex is present in restricted prokaryotes (diazotrophs). The other reduction pathways are assimilatory nitrate reduction and dissimilatory nitrate reduction both for conversion to ammonia, and denitrification. Denitrification is a respiration in which nitrate or nitrite is reduced as a terminal electron acceptor under low oxygen or anoxic conditions, producing gaseous nitrogen compounds (N2, NO and N2O) to the atmosphere. The two oxidation pathways are nitrification and anaerobic ammonium oxidation (anammox). Nitrification is the oxidation of ammonia (NH3) with oxygen into nitrite followed by the oxidation of nitrite into nitrate. The first step is performed by ammonia-oxidizing microorganisms (e.g., Nitrosomonas and Nitrosococcus) and the second step by nitrite-oxidizing microorganisms (e.g., Nitrobacter). Anammox is a biochemical process of oxidizing ammonium (NH4+) into dinitrogen gas (N2) using nitrite as an electron acceptor. It occurs in the anammoxosome, a membrane bound compartment inside the cytoplasm, of anammox bacteria (e.g., Planctomycetes).

Dissimilatory nitrate reduction, nitrate => ammonia (module M00530, complete in this genome):
1) Nitrate => Nitrite. Nitrite + Acceptor + H2O <=> Nitrate + Reduced acceptor (R00798, EC 1.7.99.-). Catalysed by nitrate reductase (cytochrome): napA (GTC17093_01300). Alternatively: 2 Ferrocytochrome + Nitrate <=> 2 Ferricytochrome + Nitrite + H2O (R03071, EC 1.9.6.1). Catalysed by nitrate reductase (cytochrome): napA.
2) Nitrite => Ammonia. Reaction R00787 or R05712.

Modules complete in this genome:
  Dissimilatory nitrate reduction, nitrate => ammonia (M00530)
